Path2Models BMID000000141092: Biosynthesis of ansamycins
Organism: Escherichia coli (strain UTI89 / UPEC)
1 reaction and 3 genes.
The model assigns no subsystems; reactions are grouped by the KEGG pathway of their KEGG reaction, so a group may be only a fragment of its pathway. Arrows are two-way because the pipeline did not curate directions.

1. sedoheptulose-7-phosphate:D-glyceraldehyde-3-phosphate glycolaldehydetransferase (MNXR60191_i), EC 2.2.1.-, 2.2.1.1
   sedoheptulose 7-phosphate(2-) + 1-deoxy-1-imino-D-erythrose 4-phosphate <-> 3-amino-3-deoxy-D-fructose 6-phosphate + D-ribose 5-phosphate  (intracellular)
   Genes: UTI89_C2789 or UTI89_C3323 or UTI89_C4400

Genes: UTI89_C2789, UTI89_C3323, UTI89_C4400